De Novo Triacylglycerol Biosynthesis TG(a-21:0/a-13:0/i-20:0) (SMP0103206, PW104246)

Organism: Mus musculus
Category: Metabolic

Description:
A triglyceride (TG, triacylglycerol, TAG, or triacylglyceride) is an ester derived from glycerol and three fatty acids. Triglycerides are the main constituents of body fat in humans and other animals, as well as vegetable fat. They are also present in the blood to enable the bidirectional transference of adipose fat and blood glucose from the liver, and are a major component of human skin oils (Wikipedia). De novo biosynthesis of triglycerides is also known as the phosphatidic acid pathway, and it is mainly associated with the liver and adipose tissue. All membrane-localized enzymes are coloured dark green in the image. First, dihydroxyacetone phosphate (or glycerone phosphate) from glycolysis is used by the cytosolic enzyme glycerol-3-phosphate dehydrogenase [NAD(+)] to synthesize sn-glycerol 3-phosphate. Second, the mitochondrial outer membrane enzyme glycerol-3-phosphate acyltransferase esterifies an acyl-group to the sn-1 position of sn-glycerol 3-phosphate to form 1-acyl-sn-glycerol 3-phosphate (lysophosphatidic acid or LPA). The next three steps are localized to the endoplasmic reticulum membrane. The enzyme 1-acyl-sn-glycerol-3-phosphate acyltransferase converts LPA into phosphatidic acid (1,2-diacyl-sn-glycerol 3-phosphate) by esterifying an acyl-group to the sn-2 position of the glycerol backbone. Next, magnesium-dependent phosphatidate phosphatase catalyzes the conversion of phosphatidic acid into diacylglycerol. Last, the enzyme diacylglycerol O-acyltransferase synthesizes triacylglycerol from diacylglycerol and a fatty acyl-CoA.

Reactions and transport:
1. NADH + Dihydroxyacetone phosphate + Hydrogen Ion => NAD + Glycerol 3-phosphate; enzyme: Glycerol-3-phosphate dehydrogenase [NAD(+)], cytoplasmic (Gpd1)
2. Anteisoheneicosanoyl-CoA + Glycerol 3-phosphate => Coenzyme A + LPA(a-21:0/0:0); enzyme: Glycerol-3-phosphate acyltransferase 1, mitochondrial (Gpam)
3. Transport: LPA(a-21:0/0:0) [Mitochondrial Outer Membrane] => LPA(a-21:0/0:0) [Endoplasmic Reticulum Membrane]
4. Anteisotridecanoyl-CoA + LPA(a-21:0/0:0) => Coenzyme A + PA(a-21:0/a-13:0); enzyme: 1-acyl-sn-glycerol-3-phosphate acyltransferase beta (Agpat2)
5. PA(a-21:0/a-13:0) + Water => DG(a-21:0/a-13:0/0:0) + Phosphate; enzyme: Phosphatidate phosphatase LPIN1 (Lpin1)
6. DG(a-21:0/a-13:0/0:0) + Isoeicosanoyl-CoA => TG(a-21:0/a-13:0/i-20:0) + Coenzyme A; enzyme: Diacylglycerol O-acyltransferase 1 (Dgat1)

Linked pathways:
Glycolysis via Dihydroxyacetone phosphate

Proteins:
Diacylglycerol O-acyltransferase 1 (Dgat1, Q9Z2A7); Glycerol-3-phosphate acyltransferase 1, mitochondrial (Gpam, Q61586); Phosphatidate phosphatase LPIN1 (Lpin1, Q91ZP3); 1-acyl-sn-glycerol-3-phosphate acyltransferase beta (Agpat2, Q8K3K7); Glycerol-3-phosphate dehydrogenase [NAD(+)], cytoplasmic (Gpd1, P13707)

Metabolites:
Anteisoheneicosanoyl-CoA; Anteisotridecanoyl-CoA; Coenzyme A; DG(a-21:0/a-13:0/0:0); Dihydroxyacetone phosphate; Glycerol 3-phosphate; Hydrogen Ion; Isoeicosanoyl-CoA; LPA(a-21:0/0:0); NAD; NADH; PA(a-21:0/a-13:0); Phosphate; TG(a-21:0/a-13:0/i-20:0); Water